Path2Models BMID000000140208: Chloroalkane and chloroalkene degradation
Organism: Yersinia pseudotuberculosis serotype O:3 (strain YPIII)
5 reactions and 3 genes.
The model assigns no subsystems; reactions are grouped by the KEGG pathway of their KEGG reaction, so a group may be only a fragment of its pathway. Arrows are two-way because the pipeline did not curate directions.

reaction | equation | compartment | EC | gene rule | PMID
trans-3-Chloro-2-propene-1-ol:NAD+ oxidoreductase | H(+) + NADH(2-) + trans-3-Chloroallyl aldehyde ⇌ 3-chloroprop-2-en-1-ol + NAD(+) | intracellular | 1.1.1.1 | YPK_2072 or YPK_2571 | -
cis-3-chloro-2-propene-1-ol:NAD+ oxidoreductase | H(+) + NADH(2-) + cis-3-Chloroallyl aldehyde ⇌ cis-3-chloroprop-2-en-1-ol + NAD(+) | intracellular | 1.1.1.1 | YPK_2072 or YPK_2571 | -
Chloroacetaldehyde:NAD+ oxidoreductase | 2 H(+) + NADH(2-) + chloroacetate ⇌ chloroacetaldehyde + H2O + NAD(+) | intracellular | 1.2.1.-, 1.2.1.3 | YPK_1974 | -
R05237 | H2O + trans-3-Chloroallyl aldehyde ⇌ 2 H(+) + 3-chloroacrylate | intracellular | 1.2.1.3 | YPK_1974 | -
R05238 | H2O + cis-3-Chloroallyl aldehyde ⇌ 2 H(+) + cis-3-Chloroacrylic acid | intracellular | 1.2.1.3 | YPK_1974 | -

Genes: YPK_2072, YPK_2571, YPK_1974